Chloroalkane and chloroalkene degradation - Halorubrum sp. 2020YC2
KEGG pathway hazz00625
Organism: Halorubrum sp. 2020YC2 (Prokaryotes > Archaea > Methanobacteriota > Halorubrum)
Derived from the reference map by orthology, which does not show that the pathway is active here.
Class: Metabolism > Xenobiotics biodegradation and metabolism

Reactions
- Formaldehyde => Formate. Formaldehyde + NAD+ + H2O <=> Formate + NADH + H+ (R00604, EC 1.2.1.46). Catalysed by glutathione-independent formaldehyde dehydrogenase: KI388_08830.
- Chloroacetaldehyde => Chloroacetic acid. Chloroacetaldehyde + NAD+ + H2O <=> Chloroacetic acid + NADH + H+ (R05286, EC 1.2.1.3). Catalysed by aldehyde dehydrogenase (NAD+): KI388_03570, KI388_03610, KI388_08625.
- Chloroacetic acid => Glycolate. Chloroacetic acid + H2O <=> Glycolate + Hydrochloric acid (R05287, EC 3.8.1.2). Catalysed by 2-haloacid dehalogenase: KI388_02175.
- trans-3-Chloro-2-propene-1-ol => trans-3-Chloroallyl aldehyde. trans-3-Chloro-2-propene-1-ol + NAD+ <=> trans-3-Chloroallyl aldehyde + NADH + H+ (R05233, EC 1.1.1.1). Catalysed by alcohol dehydrogenase: KI388_08595.
- trans-3-Chloroallyl aldehyde => trans-3-Chloroacrylic acid. trans-3-Chloroallyl aldehyde + H2O <=> trans-3-Chloroacrylic acid + 2 H+ (R05237, EC 1.2.1.3). Catalysed by aldehyde dehydrogenase (NAD+): KI388_03570, KI388_03610, KI388_08625.
- cis-3-Chloro-2-propene-1-ol => cis-3-Chloroallyl aldehyde. cis-3-Chloro-2-propene-1-ol + NAD+ <=> cis-3-Chloroallyl aldehyde + NADH + H+ (R05234, EC 1.1.1.1). Catalysed by alcohol dehydrogenase: KI388_08595.
- cis-3-Chloroallyl aldehyde => cis-3-Chloroacrylic acid. cis-3-Chloroallyl aldehyde + H2O <=> cis-3-Chloroacrylic acid + 2 H+ (R05238, EC 1.2.1.3). Catalysed by aldehyde dehydrogenase (NAD+): KI388_03570, KI388_03610, KI388_08625.
